A KEGG organism pathway
Organism: Methylocystis echinoides (Prokaryotes > Bacteria > Alphaproteobacteria > Methylocystis)
Projected from a reference pathway through KEGG orthologs, so not all of it need apply to this organism.
Only part of this genome's gene assignments is listed here. (part 1 of 2)

[Reaction sequence 1 (genes listed for only part of it)]
1. Pyruvate <=> (S)-2-Acetolactate. (S)-2-Acetolactate + CO2 <=> 2 Pyruvate (R00226, EC 2.2.1.6). Catalysed by acetolactate synthase I/III small subunit: ilvN (RVU70_08060).
2. (S)-2-Acetolactate <=> 3-Hydroxy-3-methyl-2-oxobutanoic acid (R05071, EC 1.1.1.86). Catalysed by ketol-acid reductoisomerase: ilvC (RVU70_08065).
3. 3-Hydroxy-3-methyl-2-oxobutanoic acid <=> (R)-2,3-Dihydroxy-3-methylbutanoate. (R)-2,3-Dihydroxy-3-methylbutanoate + NADP+ <=> 3-Hydroxy-3-methyl-2-oxobutanoic acid + NADPH + H+ (R04440, EC 1.1.1.86). Catalysed by ketol-acid reductoisomerase: ilvC.
- Alternative to steps 2-3: (S)-2-Acetolactate => (R)-2,3-Dihydroxy-3-methylbutanoate. (R)-2,3-Dihydroxy-3-methylbutanoate + NADP+ <=> (S)-2-Acetolactate + NADPH + H+ (R04439, EC 1.1.1.86). Catalysed by ketol-acid reductoisomerase: ilvC.
4. (R)-2,3-Dihydroxy-3-methylbutanoate <=> 3-Methyl-2-oxobutanoic acid. (R)-2,3-Dihydroxy-3-methylbutanoate <=> 3-Methyl-2-oxobutanoic acid + H2O (R04441, EC 4.2.1.9). Catalysed by dihydroxy-acid dehydratase: ilvD (RVU70_16300).
5. 3-Methyl-2-oxobutanoic acid <=> L-Valine. Reaction R01214.
6. New starting compound: 2-Oxobutanoate <=> (S)-2-Aceto-2-hydroxybutanoate. Pyruvate + 2-Oxobutanoate <=> (S)-2-Aceto-2-hydroxybutanoate + CO2 (R08648, EC 2.2.1.6). Catalysed by acetolactate synthase I/III small subunit: ilvN.
7. (S)-2-Aceto-2-hydroxybutanoate <=> (R)-3-Hydroxy-3-methyl-2-oxopentanoate (R05069, EC 1.1.1.86). Catalysed by ketol-acid reductoisomerase: ilvC.
8. (R)-3-Hydroxy-3-methyl-2-oxopentanoate <=> (R)-2,3-Dihydroxy-3-methylpentanoate. (R)-2,3-Dihydroxy-3-methylpentanoate + NADP+ <=> (R)-3-Hydroxy-3-methyl-2-oxopentanoate + NADPH + H+ (R05068, EC 1.1.1.86). Catalysed by ketol-acid reductoisomerase: ilvC.
9. (R)-2,3-Dihydroxy-3-methylpentanoate <=> (S)-3-Methyl-2-oxopentanoic acid. (R)-2,3-Dihydroxy-3-methylpentanoate <=> (S)-3-Methyl-2-oxopentanoic acid + H2O (R05070, EC 4.2.1.9). Catalysed by dihydroxy-acid dehydratase: ilvD.
10. (S)-3-Methyl-2-oxopentanoic acid <=> L-Isoleucine. Reaction R02199.

[Reaction sequence 2 (genes listed for only part of it)]
1. 5-Phospho-alpha-D-ribose 1-diphosphate <=> 1-(5-Phospho-D-ribosyl)-ATP. 1-(5-Phospho-D-ribosyl)-ATP + Diphosphate <=> ATP + 5-Phospho-alpha-D-ribose 1-diphosphate (R01071, EC 2.4.2.17). Catalysed by ATP phosphoribosyltransferase: hisG (RVU70_04325).
2. 1-(5-Phospho-D-ribosyl)-ATP <=> Phosphoribosyl-AMP. Reaction R04035.
3. Phosphoribosyl-AMP <=> 5-(5-Phospho-D-ribosylaminoformimino)-1-(5-phosphoribosyl)-imidazole-4-carboxamide. Phosphoribosyl-AMP + H2O <=> 5-(5-Phospho-D-ribosylaminoformimino)-1-(5-phosphoribosyl)-imidazole-4-carboxamide (R04037, EC 3.5.4.19). Catalysed by phosphoribosyl-AMP cyclohydrolase: hisI (RVU70_00500).
4. 5-(5-Phospho-D-ribosylaminoformimino)-1-(5-phosphoribosyl)-imidazole-4-carboxamide <=> N-(5'-Phospho-D-1'-ribulosylformimino)-5-amino-1-(5''-phospho-D-ribosyl)-4-imidazolecarboxamide. Reaction R04640.
5. N-(5'-Phospho-D-1'-ribulosylformimino)-5-amino-1-(5''-phospho-D-ribosyl)-4-imidazolecarboxamide <=> D-erythro-1-(Imidazol-4-yl)glycerol 3-phosphate. N-(5'-Phospho-D-1'-ribulosylformimino)-5-amino-1-(5''-phospho-D-ribosyl)-4-imidazolecarboxamide + L-Glutamine <=> D-erythro-1-(Imidazol-4-yl)glycerol 3-phosphate + 1-(5'-Phosphoribosyl)-5-amino-4-imidazolecarboxamide + L-Glutamate (R04558, EC 4.3.2.10). Catalysed by imidazole glycerol-phosphate synthase subunit HisF: hisF (RVU70_13965); imidazole glycerol-phosphate synthase subunit HisH: hisH (RVU70_13955).
6. D-erythro-1-(Imidazol-4-yl)glycerol 3-phosphate <=> 3-(Imidazol-4-yl)-2-oxopropyl phosphate. Reaction R03457.
7. 3-(Imidazol-4-yl)-2-oxopropyl phosphate <=> L-Histidinol phosphate. L-Histidinol phosphate + 2-Oxoglutarate <=> 3-(Imidazol-4-yl)-2-oxopropyl phosphate + L-Glutamate (R03243, EC 2.6.1.9). Catalysed by histidinol-phosphate aminotransferase: hisC (RVU70_03520).
8. L-Histidinol phosphate <=> L-Histidinol. L-Histidinol phosphate + H2O <=> L-Histidinol + Orthophosphate (R03013, EC 3.1.3.15). Catalysed by histidinol-phosphatase: hisN (RVU70_16200).
9. L-Histidinol <=> L-Histidinal. L-Histidinol + NAD+ <=> L-Histidinal + NADH + H+ (R03012, EC 1.1.1.23). Catalysed by histidinol dehydrogenase: hisD (RVU70_18260).
10. L-Histidinal <=> L-Histidine. L-Histidinal + H2O + NAD+ <=> L-Histidine + NADH + H+ (R01163, EC 1.1.1.23). Catalysed by histidinol dehydrogenase: hisD.

[Reaction sequence 3 (genes listed for only part of it)]
1. Phosphoenolpyruvate + D-Erythrose 4-phosphate <=> 2-Dehydro-3-deoxy-D-arabino-heptonate 7-phosphate. Reaction R01826.
2. 2-Dehydro-3-deoxy-D-arabino-heptonate 7-phosphate <=> 3-Dehydroquinate. 2-Dehydro-3-deoxy-D-arabino-heptonate 7-phosphate <=> 3-Dehydroquinate + Orthophosphate (R03083, EC 4.2.3.4). Catalysed by shikimate kinase / 3-dehydroquinate synthase: aroB (RVU70_08090).
3. 3-Dehydroquinate <=> 3-Dehydroshikimate. 3-Dehydroquinate <=> 3-Dehydroshikimate + H2O (R03084, EC 4.2.1.10). Catalysed by 3-dehydroquinate dehydratase II: aroQ (RVU70_00240).
4. 3-Dehydroshikimate <=> Shikimate. Reaction R02413.
5. Shikimate <=> Shikimate 3-phosphate. ATP + Shikimate <=> ADP + Shikimate 3-phosphate (R02412, EC 2.7.1.71). Catalysed by shikimate kinase / 3-dehydroquinate synthase: aroB.
6. Shikimate 3-phosphate <=> 5-O-(1-Carboxyvinyl)-3-phosphoshikimate. Phosphoenolpyruvate + Shikimate 3-phosphate <=> Orthophosphate + 5-O-(1-Carboxyvinyl)-3-phosphoshikimate (R03460, EC 2.5.1.19). Catalysed by 3-phosphoshikimate 1-carboxyvinyltransferase: aroA (RVU70_01335).
7. 5-O-(1-Carboxyvinyl)-3-phosphoshikimate <=> Chorismate. 5-O-(1-Carboxyvinyl)-3-phosphoshikimate <=> Chorismate + Orthophosphate (R01714, EC 4.2.3.5). Catalysed by chorismate synthase: aroC (RVU70_12665).

[Reaction sequence 4 (genes listed for only part of it)]
1. Chorismate <=> Anthranilate. Chorismate + Ammonia <=> Anthranilate + Pyruvate + H2O (R00985, EC 4.1.3.27). Catalysed by anthranilate synthase component I: trpE (RVU70_15890). Alternatively: Chorismate + L-Glutamine <=> Anthranilate + Pyruvate + L-Glutamate (R00986, EC 4.1.3.27). Catalysed by anthranilate synthase component I: trpE.
2. Anthranilate <=> N-(5-Phospho-D-ribosyl)anthranilate. Reaction R01073.
3. N-(5-Phospho-D-ribosyl)anthranilate <=> 1-(2-Carboxyphenylamino)-1-deoxy-D-ribulose 5-phosphate. Reaction R03509.
4. 1-(2-Carboxyphenylamino)-1-deoxy-D-ribulose 5-phosphate <=> Indoleglycerol phosphate. 1-(2-Carboxyphenylamino)-1-deoxy-D-ribulose 5-phosphate <=> Indoleglycerol phosphate + CO2 + H2O (R03508, EC 4.1.1.48). Catalysed by indole-3-glycerol phosphate synthase: trpC (RVU70_15855).
5. Indoleglycerol phosphate <=> L-Tryptophan. L-Serine + Indoleglycerol phosphate <=> L-Tryptophan + D-Glyceraldehyde 3-phosphate + H2O (R02722, EC 4.2.1.20). Catalysed by tryptophan synthase alpha chain: trpA (RVU70_02450).

[Reaction sequence 5]
1. D-Glucose 1-phosphate <=> dTDP-glucose. dTTP + D-Glucose 1-phosphate <=> Diphosphate + dTDP-glucose (R02328, EC 2.7.7.24). Catalysed by glucose-1-phosphate thymidylyltransferase: rfbA (RVU70_11020).
2. dTDP-glucose <=> dTDP-4-oxo-6-deoxy-D-glucose. dTDP-glucose <=> dTDP-4-oxo-6-deoxy-D-glucose + H2O (R06513, EC 4.2.1.46). Catalysed by dTDP-glucose 4,6-dehydratase: rfbB (RVU70_11030).
3. dTDP-4-oxo-6-deoxy-D-glucose <=> dTDP-4-dehydro-beta-L-rhamnose (R06514, EC 5.1.3.13). Catalysed by dTDP-4-dehydrorhamnose 3,5-epimerase: rfbC (RVU70_11025).
4. dTDP-4-dehydro-beta-L-rhamnose <=> dTDP-L-rhamnose. dTDP-L-rhamnose + NADP+ <=> dTDP-4-dehydro-beta-L-rhamnose + NADPH + H+ (R02777, EC 1.1.1.133). Catalysed by dTDP-4-dehydrorhamnose reductase: rfbD (RVU70_09385).

[Reaction sequence 6 (genes listed for only part of it)]
1. 3-Methyl-2-oxobutanoic acid + Acetyl-CoA <=> alpha-Isopropylmalate. Reaction R01213.
2. alpha-Isopropylmalate <=> (2R,3S)-3-Isopropylmalate. alpha-Isopropylmalate <=> 2-Isopropylmaleate + H2O (R03968, EC 4.2.1.33). Catalysed by 3-isopropylmalate/(R)-2-methylmalate dehydratase large subunit: leuC (RVU70_13440); 3-isopropylmalate/(R)-2-methylmalate dehydratase small subunit: leuD (RVU70_07175). Then: (2R,3S)-3-Isopropylmalate <=> 2-Isopropylmaleate + H2O (R04001, EC 4.2.1.33). Catalysed by 3-isopropylmalate/(R)-2-methylmalate dehydratase large subunit: leuC; 3-isopropylmalate/(R)-2-methylmalate dehydratase small subunit: leuD.
3. (2R,3S)-3-Isopropylmalate => 4-Methyl-2-oxopentanoate. (2R,3S)-3-Isopropylmalate + NAD+ <=> (2S)-2-Isopropyl-3-oxosuccinate + NADH + H+ (R04426, EC 1.1.1.85). Catalysed by 3-isopropylmalate dehydrogenase: leuB (RVU70_08575). Then: 4-Methyl-2-oxopentanoate + CO2 <=> (2S)-2-Isopropyl-3-oxosuccinate (R01652). Non-enzymatic.

[Reaction sequence 7 (genes listed for only part of it)]
1. Ammonia <=> L-Glutamine. ATP + L-Glutamate + Ammonia <=> ADP + Orthophosphate + L-Glutamine (R00253, EC 6.3.1.2). Catalysed by glutamine synthetase: glnA (RVU70_03500).
2. L-Glutamine <=> Carbamoyl phosphate. 2 ATP + L-Glutamine + HCO3- + H2O <=> 2 ADP + Orthophosphate + L-Glutamate + Carbamoyl phosphate (R00575, EC 6.3.5.5). Catalysed by carbamoyl-phosphate synthase large subunit: carB (RVU70_00725); carbamoyl-phosphate synthase small subunit: carA (RVU70_03140).
3. Carbamoyl phosphate <=> L-Citrulline. Carbamoyl phosphate + L-Ornithine <=> Orthophosphate + L-Citrulline (R01398, EC 2.1.3.3). Catalysed by ornithine carbamoyltransferase: argF (RVU70_06805).
4. L-Citrulline <=> N-(L-Arginino)succinate. Reaction R01954.
5. N-(L-Arginino)succinate <=> L-Arginine. Reaction R01086.
6. L-Arginine <=> CO2 + Ammonia. Reaction R13308.

[Reaction sequence 8 (genes listed for only part of it)]
1. L-Glutamate <=> L-Glutamyl-tRNA(Glu). tRNA(Glu) + L-Glutamate + ATP <=> L-Glutamyl-tRNA(Glu) + Diphosphate + AMP (R05578, EC 6.1.1.17). Catalysed by glutamyl-tRNA synthetase: gltX (RVU70_11165), gltX (RVU70_13210).
2. L-Glutamyl-tRNA(Glu) <=> (S)-4-Amino-5-oxopentanoate. Reaction R04109.
3. (S)-4-Amino-5-oxopentanoate <=> 5-Aminolevulinate. Reaction R02272.
4. 5-Aminolevulinate <=> Porphobilinogen. 2 5-Aminolevulinate <=> Porphobilinogen + 2 H2O (R00036, EC 4.2.1.24). Catalysed by porphobilinogen synthase: hemB (RVU70_16140).
5. Porphobilinogen <=> Hydroxymethylbilane. 4 Porphobilinogen + H2O <=> Hydroxymethylbilane + 4 Ammonia (R00084, EC 2.5.1.61). Catalysed by hydroxymethylbilane synthase: hemC (RVU70_16780).
6. Hydroxymethylbilane <=> Uroporphyrinogen III. Reaction R03165.
7. Uroporphyrinogen III <=> Coproporphyrinogen III. Uroporphyrinogen III <=> Coproporphyrinogen III + 4 CO2 (R03197, EC 4.1.1.37). Catalysed by uroporphyrinogen decarboxylase: hemE (RVU70_07365).
8. Coproporphyrinogen III <=> Protoporphyrinogen IX. Coproporphyrinogen III + Oxygen <=> Protoporphyrinogen IX + 2 CO2 + 2 H2O (R03220, EC 1.3.3.3). Catalysed by coproporphyrinogen III oxidase: hemF (RVU70_00700). Alternatively: Coproporphyrinogen III + 2 S-Adenosyl-L-methionine <=> Protoporphyrinogen IX + 2 CO2 + 2 L-Methionine + 2 5'-Deoxyadenosine (R06895, EC 1.3.98.3). Catalysed by oxygen-independent coproporphyrinogen III oxidase: hemN (RVU70_15030).
9. Protoporphyrinogen IX => Protoporphyrin. Protoporphyrinogen IX + 3 Acceptor <=> Protoporphyrin + 3 Reduced acceptor (R12605, EC 1.3.99.-). Catalysed by protoporphyrinogen IX oxidase: hemJ (RVU70_07360).
10. Protoporphyrin <=> Heme. Protoporphyrin + Fe2+ <=> Heme + 2 H+ (R00310, EC 4.98.1.1). Catalysed by protoporphyrin/coproporphyrin ferrochelatase: hemH (RVU70_05285).

[Reaction sequence 9 (genes listed for only part of it)]
1. D-Glyceraldehyde 3-phosphate + Pyruvate <=> 1-Deoxy-D-xylulose 5-phosphate. Pyruvate + D-Glyceraldehyde 3-phosphate <=> 1-Deoxy-D-xylulose 5-phosphate + CO2 (R05636, EC 2.2.1.7). Catalysed by 1-deoxy-D-xylulose-5-phosphate synthase: dxs (RVU70_06645).
2. 1-Deoxy-D-xylulose 5-phosphate <=> 2-C-Methyl-D-erythritol 4-phosphate. 2-C-Methyl-D-erythritol 4-phosphate + NADP+ <=> 1-Deoxy-D-xylulose 5-phosphate + NADPH + H+ (R05688, EC 1.1.1.267). Catalysed by 1-deoxy-D-xylulose-5-phosphate reductoisomerase: dxr (RVU70_01175).
3. 2-C-Methyl-D-erythritol 4-phosphate <=> 4-(Cytidine 5'-diphospho)-2-C-methyl-D-erythritol. Reaction R05633.
4. 4-(Cytidine 5'-diphospho)-2-C-methyl-D-erythritol <=> 2-Phospho-4-(cytidine 5'-diphospho)-2-C-methyl-D-erythritol. 4-(Cytidine 5'-diphospho)-2-C-methyl-D-erythritol + ATP <=> 2-Phospho-4-(cytidine 5'-diphospho)-2-C-methyl-D-erythritol + ADP (R05634, EC 2.7.1.148). Catalysed by 4-diphosphocytidyl-2-C-methyl-D-erythritol kinase: RVU70_17785.
5. 2-Phospho-4-(cytidine 5'-diphospho)-2-C-methyl-D-erythritol <=> 2-C-Methyl-D-erythritol 2,4-cyclodiphosphate. Reaction R05637.
6. 2-C-Methyl-D-erythritol 2,4-cyclodiphosphate <=> 1-Hydroxy-2-methyl-2-butenyl 4-diphosphate. 2-C-Methyl-D-erythritol 2,4-cyclodiphosphate + 2 Reduced ferredoxin <=> 1-Hydroxy-2-methyl-2-butenyl 4-diphosphate + H2O + 2 Oxidized ferredoxin (R08689, EC 1.17.7.1). Catalysed by (E)-4-hydroxy-3-methylbut-2-enyl-diphosphate synthase: ispG (RVU70_07905). Alternatively: 1-Hydroxy-2-methyl-2-butenyl 4-diphosphate + H2O + Oxidized flavodoxin <=> 2-C-Methyl-D-erythritol 2,4-cyclodiphosphate + Reduced flavodoxin (R10859, EC 1.17.7.3). Catalysed by (E)-4-hydroxy-3-methylbut-2-enyl-diphosphate synthase: ispG.
7. 1-Hydroxy-2-methyl-2-butenyl 4-diphosphate <=> Isopentenyl diphosphate. 1-Hydroxy-2-methyl-2-butenyl 4-diphosphate + 2 Reduced ferredoxin + 2 H+ <=> Isopentenyl diphosphate + 2 Oxidized ferredoxin + H2O (R05884, EC 1.17.7.4). Catalysed by 4-hydroxy-3-methylbut-2-en-1-yl diphosphate reductase: ispH (RVU70_03390).
8. Isopentenyl diphosphate <=> Dimethylallyl diphosphate. Reaction R01123.

[Reaction sequence 10 (genes listed for only part of it)]
1. L-Aspartate <=> 4-Phospho-L-aspartate. Reaction R00480.
2. 4-Phospho-L-aspartate <=> L-Aspartate 4-semialdehyde. Reaction R02291.
3. L-Aspartate 4-semialdehyde <=> (2S,4S)-4-Hydroxy-2,3,4,5-tetrahydrodipicolinate. L-Aspartate 4-semialdehyde + Pyruvate <=> (2S,4S)-4-Hydroxy-2,3,4,5-tetrahydrodipicolinate + H2O (R10147, EC 4.3.3.7). Catalysed by 4-hydroxy-tetrahydrodipicolinate synthase: dapA (RVU70_01725).
4. (2S,4S)-4-Hydroxy-2,3,4,5-tetrahydrodipicolinate <=> 2,3,4,5-Tetrahydrodipicolinate. 2,3,4,5-Tetrahydrodipicolinate + NAD+ + H2O <=> (2S,4S)-4-Hydroxy-2,3,4,5-tetrahydrodipicolinate + NADH + H+ (R04198, EC 1.17.1.8). Catalysed by 4-hydroxy-tetrahydrodipicolinate reductase: dapB (RVU70_16740). Alternatively: 2,3,4,5-Tetrahydrodipicolinate + NADP+ + H2O <=> (2S,4S)-4-Hydroxy-2,3,4,5-tetrahydrodipicolinate + NADPH + H+ (R04199, EC 1.17.1.8). Catalysed by 4-hydroxy-tetrahydrodipicolinate reductase: dapB.
5. 2,3,4,5-Tetrahydrodipicolinate <=> LL-2,6-Diaminoheptanedioate. Reaction R07613.
6. LL-2,6-Diaminoheptanedioate <=> meso-2,6-Diaminoheptanedioate (R02735, EC 5.1.1.7). Catalysed by diaminopimelate epimerase: dapF (RVU70_03180).
7. meso-2,6-Diaminoheptanedioate <=> L-Lysine. meso-2,6-Diaminoheptanedioate <=> L-Lysine + CO2 (R00451, EC 4.1.1.20). Catalysed by diaminopimelate decarboxylase: lysA (RVU70_06665).

[Reaction sequence 11 (genes listed for only part of it)]
1. L-Glutamyl-tRNA(Glu) <=> (S)-4-Amino-5-oxopentanoate. Reaction R04109.
2. (S)-4-Amino-5-oxopentanoate <=> 5-Aminolevulinate. Reaction R02272.
3. 5-Aminolevulinate <=> Porphobilinogen. Reaction R00036 (hemB), as in step 4 of reaction sequence 8.
4. Porphobilinogen <=> Hydroxymethylbilane. Reaction R00084 (hemC), as in step 5 of reaction sequence 8.
5. Hydroxymethylbilane <=> Uroporphyrinogen III. Reaction R03165.
6. Uroporphyrinogen III <=> Precorrin 2. 2 S-Adenosyl-L-methionine + Uroporphyrinogen III <=> 2 S-Adenosyl-L-homocysteine + Precorrin 2 (R03194, EC 2.1.1.107). Catalysed by uroporphyrin-III C-methyltransferase / precorrin-2 dehydrogenase / sirohydrochlorin ferrochelatase: cysG (RVU70_16770).
7. Precorrin 2 <=> Sirohydrochlorin. Precorrin 2 + NAD+ <=> Sirohydrochlorin + NADH + H+ (R03947, EC 1.3.1.76). Catalysed by uroporphyrin-III C-methyltransferase / precorrin-2 dehydrogenase / sirohydrochlorin ferrochelatase: cysG.
8. Sirohydrochlorin <=> Siroheme. Siroheme + 2 H+ <=> Fe2+ + Sirohydrochlorin (R02864, EC 4.99.1.4). Catalysed by uroporphyrin-III C-methyltransferase / precorrin-2 dehydrogenase / sirohydrochlorin ferrochelatase: cysG.

[Reaction sequence 12 (genes listed for only part of it)]
1. Acetyl-CoA + Oxaloacetate <=> Citrate. Citrate + CoA <=> Acetyl-CoA + H2O + Oxaloacetate (R00351, EC 2.3.3.1). Catalysed by citrate synthase: RVU70_13215.
2. Citrate <=> cis-Aconitate. Citrate <=> cis-Aconitate + H2O (R01325, EC 4.2.1.3). Catalysed by aconitate hydratase A / 2-methylisocitrate dehydratase: acnA (RVU70_06850).
3. cis-Aconitate <=> Isocitrate. Isocitrate <=> cis-Aconitate + H2O (R01900, EC 4.2.1.3). Catalysed by aconitate hydratase A / 2-methylisocitrate dehydratase: acnA.
4. Isocitrate <=> Glyoxylate. Reaction R00479.
5. Acetyl-CoA + Glyoxylate => (S)-Malate. Reaction R00472 or R00473 then R10612.
6. (S)-Malate <=> Oxaloacetate. (S)-Malate + NAD+ <=> Oxaloacetate + NADH + H+ (R00342, EC 1.1.1.37). Catalysed by malate dehydrogenase: mdh (RVU70_01925).

[Reaction sequence 13 (genes listed for only part of it)]
1. D-Glucose 1-phosphate <=> ADP-glucose. ATP + D-Glucose 1-phosphate <=> Diphosphate + ADP-glucose (R00948, EC 2.7.7.27). Catalysed by glucose-1-phosphate adenylyltransferase: glgC (RVU70_07780).
2. ADP-glucose <=> Amylose. ADP-glucose + Amylose <=> ADP + Amylose (R02421, EC 2.4.1.21). Catalysed by starch synthase: glgA (RVU70_07785).
3. Amylose <=> Starch (R02110, EC 2.4.1.18). Catalysed by 1,4-alpha-glucan branching enzyme: glgB (RVU70_07775).
4. Starch <=> Maltodextrin. Starch + n H2O <=> (n+1) Maltodextrin (R11261, EC 3.2.1.68). Catalysed by isoamylase: glgX (RVU70_07790).
5. Maltodextrin <=> 1-alpha-D-[(1->4)-alpha-D-Glucosyl](n-1)-alpha-D-glucopyranoside. Reaction R01824.
6. 1-alpha-D-[(1->4)-alpha-D-Glucosyl](n-1)-alpha-D-glucopyranoside <=> alpha,alpha-Trehalose. Reaction R11256.

[Further reactions]
- Acetyl-CoA <=> Acetoacetyl-CoA. 2 Acetyl-CoA <=> CoA + Acetoacetyl-CoA (R00238, EC 2.3.1.9). Catalysed by acetyl-CoA C-acetyltransferase: RVU70_03810.
- Glycolate + Oxygen <=> Glyoxylate + Hydrogen peroxide (R00475, EC 1.1.3.15). Catalysed by glycolate dehydrogenase FAD-binding subunit: glcE (RVU70_13915); glycolate dehydrogenase iron-sulfur subunit: glcF (RVU70_13920).
- Glycine <=> L-Serine. 5,10-Methylenetetrahydrofolate + Glycine + H2O <=> Tetrahydrofolate + L-Serine (R00945, EC 2.1.2.1). Catalysed by glycine hydroxymethyltransferase: glyA (RVU70_00890), glyA (RVU70_05570).
- Glycine <=> Ammonia. Glycine + Tetrahydrofolate + NAD+ <=> 5,10-Methylenetetrahydrofolate + Ammonia + CO2 + NADH + H+ (R01221, EC 1.4.1.27). Catalysed by glycine cleavage system P protein (glycine dehydrogenase) subunit 1: gcvPA (RVU70_05425); glycine cleavage system T protein (aminomethyltransferase): gcvT (RVU70_05415); glycine cleavage system H protein: gcvH (RVU70_05420).
- GTP <=> 2,5-Diamino-6-(5-phospho-D-ribosylamino)pyrimidin-4(3H)-one. GTP + 4 H2O <=> Formate + 2,5-Diamino-6-(5-phospho-D-ribosylamino)pyrimidin-4(3H)-one + 2 Orthophosphate (R00425, EC 3.5.4.25). Catalysed by 3,4-dihydroxy 2-butanone 4-phosphate synthase / GTP cyclohydrolase II: ribB (RVU70_12645).
- 2,5-Diamino-6-(5-phospho-D-ribosylamino)pyrimidin-4(3H)-one <=> 5-Amino-6-(5'-phosphoribosylamino)uracil. 2,5-Diamino-6-(5-phospho-D-ribosylamino)pyrimidin-4(3H)-one + H2O <=> 5-Amino-6-(5'-phosphoribosylamino)uracil + Ammonia (R03459, EC 3.5.4.26). Catalysed by diaminohydroxyphosphoribosylaminopyrimidine deaminase / 5-amino-6-(5-phosphoribosylamino)uracil reductase: ribD (RVU70_00880).
- 5-Amino-6-(5'-phosphoribosylamino)uracil <=> 5-Amino-6-(5'-phospho-D-ribitylamino)uracil. 5-Amino-6-(5'-phospho-D-ribitylamino)uracil + NADP+ <=> 5-Amino-6-(5'-phosphoribosylamino)uracil + NADPH + H+ (R03458, EC 1.1.1.193). Catalysed by diaminohydroxyphosphoribosylaminopyrimidine deaminase / 5-amino-6-(5-phosphoribosylamino)uracil reductase: ribD.
- D-Ribulose 5-phosphate <=> L-3,4-Dihydroxybutan-2-one 4-phosphate. D-Ribulose 5-phosphate <=> L-3,4-Dihydroxybutan-2-one 4-phosphate + Formate (R07281, EC 4.1.99.12). Catalysed by 3,4-dihydroxy 2-butanone 4-phosphate synthase / GTP cyclohydrolase II: ribB.
- 5-Amino-6-(1-D-ribitylamino)uracil + L-3,4-Dihydroxybutan-2-one 4-phosphate <=> 6,7-Dimethyl-8-(D-ribityl)lumazine. 5-Amino-6-(1-D-ribitylamino)uracil + L-3,4-Dihydroxybutan-2-one 4-phosphate <=> 6,7-Dimethyl-8-(D-ribityl)lumazine + 2 H2O + Orthophosphate (R04457, EC 2.5.1.78). Catalysed by 6,7-dimethyl-8-ribityllumazine synthase: ribH (RVU70_00870).
- Demethylmenaquinol <=> Menaquinol. Demethylmenaquinol + S-Adenosyl-L-methionine <=> Menaquinol + S-Adenosyl-L-homocysteine (R09736, EC 2.1.1.163). Catalysed by demethylmenaquinone methyltransferase / 2-methoxy-6-polyprenyl-1,4-benzoquinol methylase: ubiE (RVU70_05175).
- 4-Hydroxybenzoate + all-trans-Polyprenyl diphosphate <=> 4-Hydroxy-3-polyprenylbenzoate. all-trans-Polyprenyl diphosphate + 4-Hydroxybenzoate <=> 4-Hydroxy-3-polyprenylbenzoate + Diphosphate (R05000, EC 2.5.1.39). Catalysed by 4-hydroxybenzoate polyprenyltransferase: ubiA (RVU70_03425).
- 2-Polyprenyl-6-hydroxyphenol <=> 2-Polyprenyl-6-methoxyphenol. 2-Polyprenyl-6-hydroxyphenol + S-Adenosyl-L-methionine <=> 2-Polyprenyl-6-methoxyphenol + S-Adenosyl-L-homocysteine (R08769, EC 2.1.1.222). Catalysed by 2-polyprenyl-6-hydroxyphenyl methylase / 3-demethylubiquinone-9 3-methyltransferase: ubiG (RVU70_17765).
- 2-Methoxy-6-all-trans-polyprenyl-1,4-benzoquinol <=> 5-Methoxy-2-methyl-3-(all-trans-polyprenyl)benzene-1,4-diol. S-Adenosyl-L-methionine + 2-Methoxy-6-all-trans-polyprenyl-1,4-benzoquinol <=> S-Adenosyl-L-homocysteine + 5-Methoxy-2-methyl-3-(all-trans-polyprenyl)benzene-1,4-diol (R09737, EC 2.1.1.201). Catalysed by demethylmenaquinone methyltransferase / 2-methoxy-6-polyprenyl-1,4-benzoquinol methylase: ubiE.
- 3-Demethylubiquinol <=> Ubiquinol. S-Adenosyl-L-methionine + 3-Demethylubiquinol <=> S-Adenosyl-L-homocysteine + Ubiquinol (R12657, EC 2.1.1.64). Catalysed by 2-polyprenyl-6-hydroxyphenyl methylase / 3-demethylubiquinone-9 3-methyltransferase: ubiG.
- Glycine <=> 5-Aminolevulinate. Succinyl-CoA + Glycine <=> 5-Aminolevulinate + CoA + CO2 (R00830, EC 2.3.1.37). Catalysed by 5-aminolevulinate synthase: hemA (RVU70_07635), hemA (RVU70_09005).
- Anthraniloyl-CoA <=> 2-Methylquinolin-4-ol. Anthraniloyl-CoA + 2 Malonyl-CoA <=> 2-Methylquinolin-4-ol + 3 CO2 + 3 CoA (R12049, EC 2.3.1.-). Catalysed by acyl carrier protein: RVU70_04720, RVU70_07255.
- Indoleglycerol phosphate <=> Indole. Indoleglycerol phosphate <=> Indole + D-Glyceraldehyde 3-phosphate (R02340, EC 4.2.1.20). Catalysed by tryptophan synthase alpha chain: trpA.
- L-Methionine <=> S-Adenosyl-L-methionine. Orthophosphate + Diphosphate + S-Adenosyl-L-methionine <=> ATP + L-Methionine + H2O (R00177, EC 2.5.1.6). Catalysed by S-adenosylmethionine synthetase: metK (RVU70_10050), metK (RVU70_14800).
- L-Serine <=> O-Acetyl-L-serine. L-Serine + Acetyl-CoA <=> O-Acetyl-L-serine + CoA (R00586, EC 2.3.1.30). Catalysed by serine O-acetyltransferase: cysE (RVU70_01655), cysE (RVU70_03730), cysE (RVU70_13255), epsC (RVU70_20725).
- 1-Hydroxy-1,2-dihydrolycopene <=> 3,4-Dehydrorhodopin. 1-Hydroxy-1,2-dihydrolycopene + Acceptor <=> 3,4-Dehydrorhodopin + Reduced acceptor (R07520, EC 1.3.99.27). Catalysed by 1-hydroxycarotenoid 3,4-desaturase: crtD (RVU70_09220).
- Rhodovibrin <=> Hydroxyspirilloxanthin (R07523, EC 1.3.99.27). Catalysed by 1-hydroxycarotenoid 3,4-desaturase: crtD.
- 3-Methyl-2-oxobutanoic acid <=> 2-Dehydropantoate. 5,10-Methylenetetrahydrofolate + 3-Methyl-2-oxobutanoic acid + H2O <=> Tetrahydrofolate + 2-Dehydropantoate (R01226, EC 2.1.2.11). Catalysed by 3-methyl-2-oxobutanoate hydroxymethyltransferase: panB (RVU70_05280).
- (R)-Pantoate + beta-Alanine <=> Pantothenate. ATP + (R)-Pantoate + beta-Alanine <=> AMP + Diphosphate + Pantothenate (R02473, EC 6.3.2.1). Catalysed by pantoate--beta-alanine ligase: panC (RVU70_01480).
- L-Homoserine <=> O-Phospho-L-homoserine. ATP + L-Homoserine <=> ADP + O-Phospho-L-homoserine (R01771, EC 2.7.1.39). Catalysed by homoserine kinase type II: thrB (RVU70_03385).
- O-Phospho-L-homoserine <=> L-Threonine. O-Phospho-L-homoserine + H2O <=> L-Threonine + Orthophosphate (R01466, EC 4.2.3.1). Catalysed by threonine synthase: thrC (RVU70_04345).
- Prephenate <=> Phenylpyruvate. Prephenate <=> Phenylpyruvate + H2O + CO2 (R01373, EC 4.2.1.51). Catalysed by prephenate dehydratase: RVU70_15420.
- Phenylpyruvate <=> L-Phenylalanine. L-Phenylalanine + 2-Oxoglutarate <=> Phenylpyruvate + L-Glutamate (R00694, EC 2.6.1.1, 2.6.1.9). Catalysed by aspartate aminotransferase: RVU70_16035; histidinol-phosphate aminotransferase: hisC.
- L-Arogenate <=> L-Phenylalanine. L-Arogenate <=> L-Phenylalanine + H2O + CO2 (R00691, EC 4.2.1.51). Catalysed by prephenate dehydratase: RVU70_15420.
- L-Glutamate + L-Cysteine => gamma-L-Glutamyl-L-cysteine. ATP + L-Glutamate + L-Cysteine <=> ADP + Orthophosphate + gamma-L-Glutamyl-L-cysteine (R00894, EC 6.3.2.2). Catalysed by glutamate---cysteine ligase: RVU70_03405.
- L-Histidine => Hercynine. L-Histidine + 3 S-Adenosyl-L-methionine + H+ <=> Hercynine + 3 S-Adenosyl-L-homocysteine (R01169, EC 2.1.1.44). Catalysed by L-histidine Nalpha-methyltransferase: egtD (RVU70_08410).

Name of this pathway: Biosynthesis of secondary metabolites - Methylocystis echinoides
KEGG pathway meci01110
Class: Pathway map
